One subsystem of KBase model GCF_000300295.3, a genome-scale metabolic model of Piscirickettsia salmonis LF-89 = ATCC VR-1361: 3 reactions and 4 genes.
The model file names no subsystems; reactions are grouped by the subsystem or pathway that their identifiers have in BiGG, VMH, KEGG or MetaCyc, so a group may be only a fragment of its pathway.

- 3-Hydroxypropanoyl-CoA ⇌ H2O + Acrylyl-CoA in the cytosol. 3-Hydroxypropionyl-CoA hydro-lyase (EC 4.2.1.116, 4.2.1.17), encoded by PSLF89_RS08970 and PSLF89_RS09005. KEGG R03045.
- L-Aspartate + H+ → CO2 + beta-Alanine in the cytosol. L-aspartate 1-carboxy-lyase (beta-alanine-forming) (EC 4.1.1.11, 4.1.1.15), encoded by PSLF89_RS07145. KEGG R00489.
- ATP + beta-Alanine + Pantoate → PPi + AMP + 2 H+ + PAN in the cytosol. (R)-Pantoate:beta-alanine ligase (AMP-forming) (EC 6.3.2.1), encoded by PSLF89_RS14935. KEGG R02473.

Genes: PSLF89_RS08970, PSLF89_RS09005, PSLF89_RS07145, PSLF89_RS14935

Subsystem: beta-Alanine metabolism